Amino sugar and nucleotide sugar metabolism in Kluyveromyces marxianus
Subsystem of The Consensus Genome-Scale Metabolic Model of Kluyveromyces marxianus (LabFisUFV/KmarxianusEthanol), a genome-scale metabolic model of Kluyveromyces marxianus. It holds 9 reactions and 13 genes.

1. NADH:ferricytochrome-b5 oxidoreductase, EC 1.6.2.2
   2 ferricytochrome b5 [mitochondrion] + NADH [cytoplasm] <=> 2 ferrocytochrome b5 [mitochondrion] + H+ [mitochondrion] + NAD [mitochondrion]
   Genes: CBR1 or MCR1 or PGA3

2. ATP:D-glucosamine 6-phosphotransferase, EC 2.7.1.1, 2.7.1.8
   ATP + D-glucosamine + H+ => ADP + alpha-D-glucosamine 6-phosphate  (cytoplasm)
   Genes: HXK1

3. D-glucosamine-6-phosphate aminohydrolase (ketol isomerizing);, EC 3.5.99.6
   alpha-D-glucosamine 6-phosphate + H2O <=> ammonium + D-fructose 6-phosphate + H+  (cytoplasm)

4. acetyl-CoA:D-glucosamine-6-phosphate N-acetyltransferase, EC 2.3.1.4
   acetyl-CoA + alpha-D-glucosamine 6-phosphate => coenzyme A + 2 H+ + N-acetyl-D-glucosamine 6-phosphate  (cytoplasm)
   Genes: GNA1

5. N-Acetyl-D-glucosamine 1-phosphate 1,6-phosphomutase, EC 5.4.2.3
   2 H+ + N-acetyl-D-glucosamine 6-phosphate <=> N-acetyl-alpha-D-glucosamine 1-phosphate  (cytoplasm)
   Genes: PCM1

6. UTP:N-acetyl-alpha-D-glucosamine-1-phosphate uridylyltransferase, EC 2.7.7.23
   N-acetyl-alpha-D-glucosamine 1-phosphate + UTP => diphosphate + H+ + UDP-N-acetyl-alpha-D-glucosamine  (cytoplasm)
   Genes: QRI1

7. UDP-N-acetyl-D-glucosamine 4-epimerase, EC 5.1.3.2, 5.1.3.7
   UDP-N-acetyl-alpha-D-glucosamine <=> UDP-N-acetyl-D-galactosamine  (cytoplasm)
   Genes: GAL10

8. UDP-N-acetyl-alpha-D-glucosamine[c] => chitin[c]+UDP[c]
   UDP-N-acetyl-alpha-D-glucosamine => chitin + H+ + UDP  (cytoplasm)
   Genes: CHS1 or CHS2 or CHS3

9. chitin[c]+H2O[c]<=>N-acetyl-D-glucosamine[c]
   chitin + H2O <=> N-acetyl-D-glucosamine  (cytoplasm)
   Genes: CTS1 or CTS2